One subsystem of The Consensus Genome-Scale Metabolic Model of Yeast (hongzhonglu/digital_cell_course), a genome-scale metabolic model of Saccharomyces cerevisiae S288C: 16 reactions and 23 genes.

- citrate ⇌ cis-aconitate + H2O in the cytoplasm. citrate to cis-aconitate(3-), cytoplasmic (EC 4.2.1.3), encoded by ACO1. PMID 15975908. KEGG R01325; MetaNetX MNXR95386.
- cis-aconitate + H2O ⇌ isocitrate in the cytoplasm. cis-aconitate(3-) to isocitrate (EC 4.2.1.3), encoded by ACO1. PMID 15975908. KEGG R01900; MetaNetX MNXR95387.
- isocitrate + NADP(+) ⇌ 2-oxoglutarate + carbon dioxide + NADPH in the cytoplasm. isocitrate dehydrogenase (NADP) (EC 1.1.1.42), encoded by IDP2. PMID 9175438. KEGG R00267; MetaNetX MNXR100781.
- fumarate + H2O ⇌ (S)-malate in the cytoplasm. fumarase, cytoplasmic (EC 4.2.1.2), encoded by FUM1. PMID 11585823, 20231875. KEGG R01082; MetaNetX MNXR99705.
- (S)-malate + NAD ⇌ H+ + NADH + oxaloacetate in the cytoplasm. malate dehydrogenase, cytoplasmic (EC 1.1.1.37), encoded by MDH2. PMID 11914276. KEGG R00342; MetaNetX MNXR101439.
- (S)-malate + NAD ⇌ H+ + NADH + oxaloacetate in the mitochondrion. malate dehydrogenase (EC 1.1.1.37), encoded by MDH1. PMID 9175438. KEGG R00342; MetaNetX MNXR101439.
- acetyl-CoA + H2O + oxaloacetate → citrate + coenzyme A + H+ in the mitochondrion. citrate synthase (EC 2.3.3.1), encoded by CIT1 or CIT3. PMID 9140965. KEGG R00351; MetaNetX MNXR96920.
- citrate ⇌ cis-aconitate + H2O in the mitochondrion. citrate to cis-aconitate(3-) (EC 4.2.1.3), encoded by ACO1. PMID 21623372. KEGG R01325; MetaNetX MNXR95386.
- cis-aconitate + H2O ⇌ isocitrate in the mitochondrion. cis-aconitate(3-) to isocitrate (EC 4.2.1.3), encoded by ACO1. PMID 21623372. KEGG R01900; MetaNetX MNXR95387.
- isocitrate + NAD → 2-oxoglutarate + carbon dioxide + NADH in the mitochondrion. isocitrate dehydrogenase (NAD+) (EC 1.1.1.41), encoded by IDH1 and IDH2. PMID 1644826. KEGG R00709; MetaNetX MNXR100782.
- 2-oxoglutarate + H+ + lipoamide → carbon dioxide + S(8)-succinyldihydrolipoamide in the mitochondrion. oxoglutarate dehydrogenase (lipoamide) (EC 1.2.4.2, 1.8.1.4, 2.3.1.61), encoded by (KGD2 and LPD1 and KGD1 and KGD4) or (KGD2 and LPD1 and KGD1). PMID 10224250. KEGG R01700; MetaNetX MNXR95657.
- coenzyme A + S(8)-succinyldihydrolipoamide → dihydrolipoamide + succinyl-CoA in the mitochondrion. oxoglutarate dehydrogenase (dihydrolipoamide S-succinyltransferase) (EC 1.2.4.2, 1.8.1.4, 2.3.1.61), encoded by (KGD2 and LPD1 and KGD1 and KGD4) or (KGD2 and LPD1 and KGD1). PMID 2178788. KEGG R02570; MetaNetX MNXR95656.
- ADP + phosphate + succinyl-CoA → ATP + coenzyme A + succinate in the mitochondrion. succinate-CoA ligase (ADP-forming) (EC 6.2.1.5), encoded by LSC2 and LSC1. PMID 9874242. KEGG R00405; MetaNetX MNXR104635.
- succinate + ubiquinone-6 ⇌ fumarate + ubiquinol-6 in the mitochondrion. succinate dehydrogenase (ubiquinone-6) (EC 1.3.5.1), encoded by (SDH4 and SDH9 and SDH3 and SDH2) or (SDH4 and SDH3 and SDH1 and SDH2) or (SHH4 and SDH9 and SDH3 and SDH2). PMID 9929002. MetaNetX MNXR104627.
- isocitrate + NADP(+) → 2-oxoglutarate + carbon dioxide + NADPH in the mitochondrion. isocitrate dehydrogenase (EC 1.1.1.42), encoded by IDP1. PMID 1989987, 8099357. KEGG R00267; MetaNetX MNXR100781.
- (S)-malate + NAD ⇌ H+ + NADH + oxaloacetate in the peroxisome. malate dehydrogenase, peroxisomal (EC 1.1.1.37), encoded by MDH3. PMID 9175438. KEGG R00342; MetaNetX MNXR101439.

Subsystem: Citrate cycle (TCA cycle)